Tetracycline biosynthesis in Cupriavidus necator (strain ATCC 17699 / H16 / DSM 428 / Stanier 337)
Subsystem of Path2Models BMID000000141247, a genome-scale metabolic model of Cupriavidus necator (strain ATCC 17699 / H16 / DSM 428 / Stanier 337). It holds 1 reaction and 5 genes.
The model assigns no subsystems; reactions are grouped by the KEGG pathway of their KEGG reaction, so a group may be only a fragment of its pathway. Arrows are two-way because the pipeline did not curate directions.

reaction | equation | compartment | EC | gene rule | PMID
MNXR358_i: Acetyl-CoA:carbon-dioxide ligase (ADP-forming) | H(+) + malonyl-CoA(5-) + ADP + phosphate ⇌ acetyl-CoA(4-) + ATP + bicarbonate | intracellular | 6.4.1.2 | H16_A1223 or H16_A2611 or H16_A3171 or H16_A3172 or H16_B1757 | -

Genes: H16_A1223, H16_A2611, H16_A3171, H16_A3172, H16_B1757